One subsystem of 53345.74 (emmamglass/Bacterial_Pathogens_GENRE_Database), a genome-scale metabolic model of Enterococcus durans: 8 reactions and 3 genes.
The model file names no subsystems; reactions are grouped by the subsystem or pathway that their identifiers have in BiGG, VMH, KEGG or MetaCyc, so a group may be only a fragment of its pathway.
Identifiers like dat:HRM2_08930 are KEGG genes, often of other species, which seem to stand in for this genome's matching genes.

1. Palmitoyl-Coa Deacylase, EC 3.1.2.2, 3.1.2.22
   Palmitoyl-CoA + H2O → Palmitate + CoA + H+  (cytosol)
   Genes: dat:HRM2_08930 or vbc:C5Q97_20690

2. Enoyl-Coa Hydratase (C8:0), EC 4.2.1.17, 4.2.1.74
   (S)-Hydroxyoctanoyl-CoA ⇌ (2E)-Octenoyl-CoA + H2O  (cytosol)
   Genes: dex:HWD60_13890

3. Enoyl-Coa Hydratase (C6:0), EC 4.2.1.-, 4.2.1.17, 4.2.1.74
   (S)-Hydroxyhexanoyl-CoA ⇌ (2E)-Hexenoyl-CoA + H2O  (cytosol)
   Genes: dex:HWD60_13890

4. Enoyl-Coa Hydratase (C14:0), EC 4.2.1.17, 4.2.1.74
   (S)-3-Hydroxytetradecanoyl-CoA ⇌ (2E)-Tetradecenoyl-CoA + H2O  (cytosol)
   Genes: dex:HWD60_13890

5. Enoyl-Coa Hydratase (C12:0), EC 4.2.1.17, 4.2.1.74
   (S)-3-Hydroxydodecanoyl-CoA ⇌ (2E)-Dodecenoyl-CoA + H2O  (cytosol)
   Genes: dex:HWD60_13890

6. Enoyl-Coa Hydratase (C10:0), EC 4.2.1.17, 4.2.1.74
   (S)-Hydroxydecanoyl-CoA ⇌ (2E)-Decenoyl-CoA + H2O  (cytosol)
   Genes: dex:HWD60_13890

7. (3S)-3-Hydroxyacyl-CoA hydro-lyase, EC 4.2.1.-, 4.2.1.134, 4.2.1.17
   (S)-3-Hydroxyacyl-CoA ⇌ trans-2-Enoyl-CoA + H2O  (cytosol)
   Genes: dex:HWD60_13890

8. Enoyl-Coa Hydratase (C16:0), EC 4.2.1.17, 4.2.1.74
   (S)-3-Hydroxyhexadecanoyl-CoA ⇌ (2E)-Hexadecenoyl-CoA + H2O  (cytosol)
   Genes: dex:HWD60_13890

Subsystem: Fatty acid elongation